Cardiolipin Biosynthesis CL(14:0/21:0/i-21:0/23:0) (SMP0202470)

Organism: Homo sapiens
Category: Metabolite Pathway / Metabolic

Description
Cardiolipin (CL) is an important component of the inner mitochondrial membrane where it constitutes about 20% of the total lipid composition. It is essential for the optimal function of numerous enzymes that are involved in mitochondrial energy metabolism (Wikipedia). Cardiolipin biosynthesis occurs mainly in the mitochondria, but there also exists an alternative synthesis route for CDP-diacylglycerol that takes place in the endoplasmic reticulum. This second route may supplement this pathway. All membrane-localized enzymes are coloured dark green in the image. First, dihydroxyacetone phosphate (or glycerone phosphate) from glycolysis is used by the cytosolic enzyme glycerol-3-phosphate dehydrogenase [NAD(+)] to synthesize sn-glycerol 3-phosphate. Second, the mitochondrial outer membrane enzyme glycerol-3-phosphate acyltransferase esterifies an acyl-group to the sn-1 position of sn-glycerol 3-phosphate to form 1-acyl-sn-glycerol 3-phosphate (lysophosphatidic acid or LPA). Third, the enzyme 1-acyl-sn-glycerol-3-phosphate acyltransferase converts LPA into phosphatidic acid (PA or 1,2-diacyl-sn-glycerol 3-phosphate) by esterifying an acyl-group to the sn-2 position of the glycerol backbone. PA is then transferred to the inner mitochondrial membrane to continue cardiolipin synthesis. Fourth, magnesium-dependent phosphatidate cytidylyltransferase catalyzes the conversion of PA into CDP-diacylglycerol. Fifth, CDP-diacylglycerol--glycerol-3-phosphate 3-phosphatidyltransferase synthesizes phosphatidylglycerophosphate (PGP). Sixth, phosphatidylglycerophosphatase and protein-tyrosine phosphatase dephosphorylates PGP to form phosphatidylglycerol (PG). Last, cardiolipin synthase catalyzes the synthesis of cardiolipin by transferring a phosphatidyl group from a second CDP-diacylglycerol to PG. It requires a divalent metal cation cofactor.

References
PMID 16678169, PMID 21173190, PMID 22409430, PMID 18238778, PMID 16460752, PMID 24549054, PMID 7772607, PMID 14702039, PMID 17974005